Transport [erm, mm] in Saccharomyces cerevisiae S288C
Subsystem of The Consensus Genome-Scale Metabolic Model of Yeast (hongzhonglu/digital_cell_course), a genome-scale metabolic model of Saccharomyces cerevisiae S288C. It holds 30 reactions.

reaction | equation | compartment | EC | gene rule | PMID
phosphatidate (1-16:0, 2-16:1) transport, ER membrane-mitochondrial membrane | phosphatidate (1-16:0, 2-16:1) [endoplasmic reticulum membrane] <-> phosphatidate (1-16:0, 2-16:1) [mitochondrial membrane] | several | - | - | -
phosphatidate (1-16:1, 2-16:1) transport, ER membrane-mitochondrial membrane | phosphatidate (1-16:1, 2-16:1) [endoplasmic reticulum membrane] <-> phosphatidate (1-16:1, 2-16:1) [mitochondrial membrane] | several | - | - | -
phosphatidate (1-18:0, 2-16:1) transport, ER membrane-mitochondrial membrane | phosphatidate (1-18:0, 2-16:1) [endoplasmic reticulum membrane] <-> phosphatidate (1-18:0, 2-16:1) [mitochondrial membrane] | several | - | - | -
phosphatidate (1-18:1, 2-16:1) transport, ER membrane-mitochondrial membrane | phosphatidate (1-18:1, 2-16:1) [endoplasmic reticulum membrane] <-> phosphatidate (1-18:1, 2-16:1) [mitochondrial membrane] | several | - | - | -
phosphatidate (1-16:0, 2-18:1) transport, ER membrane-mitochondrial membrane | phosphatidate (1-16:0, 2-18:1) [endoplasmic reticulum membrane] <-> phosphatidate (1-16:0, 2-18:1) [mitochondrial membrane] | several | - | - | -
phosphatidate (1-16:1, 2-18:1) transport, ER membrane-mitochondrial membrane | phosphatidate (1-16:1, 2-18:1) [endoplasmic reticulum membrane] <-> phosphatidate (1-16:1, 2-18:1) [mitochondrial membrane] | several | - | - | -
phosphatidyl-L-serine (1-16:0, 2-16:1) transport, ER membrane-mitochondrial membrane | phosphatidyl-L-serine (1-16:0, 2-16:1) [endoplasmic reticulum membrane] <-> phosphatidyl-L-serine (1-16:0, 2-16:1) [mitochondrial membrane] | several | - | - | -
phosphatidyl-L-serine (1-16:1, 2-16:1) transport, ER membrane-mitochondrial membrane | phosphatidyl-L-serine (1-16:1, 2-16:1) [endoplasmic reticulum membrane] <-> phosphatidyl-L-serine (1-16:1, 2-16:1) [mitochondrial membrane] | several | - | - | -
phosphatidyl-L-serine (1-18:0, 2-16:1) transport, ER membrane-mitochondrial membrane | phosphatidyl-L-serine (1-18:0, 2-16:1) [endoplasmic reticulum membrane] <-> phosphatidyl-L-serine (1-18:0, 2-16:1) [mitochondrial membrane] | several | - | - | -
phosphatidyl-L-serine (1-18:1, 2-16:1) transport, ER membrane-mitochondrial membrane | phosphatidyl-L-serine (1-18:1, 2-16:1) [endoplasmic reticulum membrane] <-> phosphatidyl-L-serine (1-18:1, 2-16:1) [mitochondrial membrane] | several | - | - | -
phosphatidyl-L-serine (1-16:0, 2-18:1) transport, ER membrane-mitochondrial membrane | phosphatidyl-L-serine (1-16:0, 2-18:1) [endoplasmic reticulum membrane] <-> phosphatidyl-L-serine (1-16:0, 2-18:1) [mitochondrial membrane] | several | - | - | -
phosphatidyl-L-serine (1-16:1, 2-18:1) transport, ER membrane-mitochondrial membrane | phosphatidyl-L-serine (1-16:1, 2-18:1) [endoplasmic reticulum membrane] <-> phosphatidyl-L-serine (1-16:1, 2-18:1) [mitochondrial membrane] | several | - | - | -
phosphatidyl-L-serine (1-18:0, 2-18:1) transport, ER membrane-mitochondrial membrane | phosphatidyl-L-serine (1-18:0, 2-18:1) [endoplasmic reticulum membrane] <-> phosphatidyl-L-serine (1-18:0, 2-18:1) [mitochondrial membrane] | several | - | - | -
phosphatidyl-L-serine (1-18:1, 2-18:1) transport, ER membrane-mitochondrial membrane | phosphatidyl-L-serine (1-18:1, 2-18:1) [endoplasmic reticulum membrane] <-> phosphatidyl-L-serine (1-18:1, 2-18:1) [mitochondrial membrane] | several | - | - | -
phosphatidylethanolamine (1-16:0, 2-16:1) transport, mitochondrial membrane-ER membrane | phosphatidylethanolamine (1-16:0, 2-16:1) [mitochondrial membrane] <-> phosphatidylethanolamine (1-16:0, 2-16:1) [endoplasmic reticulum membrane] | several | - | - | -
phosphatidylethanolamine (1-16:1, 2-16:1) transport, mitochondrial membrane-ER membrane | phosphatidylethanolamine (1-16:1, 2-16:1) [mitochondrial membrane] <-> phosphatidylethanolamine (1-16:1, 2-16:1) [endoplasmic reticulum membrane] | several | - | - | -
phosphatidylethanolamine (1-18:0, 2-16:1) transport, mitochondrial membrane-ER membrane | phosphatidylethanolamine (1-18:0, 2-16:1) [mitochondrial membrane] <-> phosphatidylethanolamine (1-18:0, 2-16:1) [endoplasmic reticulum membrane] | several | - | - | -
phosphatidylethanolamine (1-18:1, 2-16:1) transport, mitochondrial membrane-ER membrane | phosphatidylethanolamine (1-18:1, 2-16:1) [mitochondrial membrane] <-> phosphatidylethanolamine (1-18:1, 2-16:1) [endoplasmic reticulum membrane] | several | - | - | -
phosphatidylethanolamine (1-16:0, 2-18:1) transport, mitochondrial membrane-ER membrane | phosphatidylethanolamine (1-16:0, 2-18:1) [mitochondrial membrane] <-> phosphatidylethanolamine (1-16:0, 2-18:1) [endoplasmic reticulum membrane] | several | - | - | -
phosphatidylethanolamine (1-16:1, 2-18:1) transport, mitochondrial membrane-ER membrane | phosphatidylethanolamine (1-16:1, 2-18:1) [mitochondrial membrane] <-> phosphatidylethanolamine (1-16:1, 2-18:1) [endoplasmic reticulum membrane] | several | - | - | -
phosphatidylethanolamine (1-18:0, 2-18:1) transport, mitochondrial membrane-ER membrane | phosphatidylethanolamine (1-18:0, 2-18:1) [mitochondrial membrane] <-> phosphatidylethanolamine (1-18:0, 2-18:1) [endoplasmic reticulum membrane] | several | - | - | -
phosphatidylethanolamine (1-18:1, 2-18:1) transport, mitochondrial membrane-ER membrane | phosphatidylethanolamine (1-18:1, 2-18:1) [mitochondrial membrane] <-> phosphatidylethanolamine (1-18:1, 2-18:1) [endoplasmic reticulum membrane] | several | - | - | -
phosphatidylcholine (1-16:0, 2-16:1) transport, ER membrane-mitochondrial membrane | phosphatidylcholine (1-16:0, 2-16:1) [endoplasmic reticulum membrane] <-> phosphatidylcholine (1-16:0, 2-16:1) [mitochondrial membrane] | several | - | - | -
phosphatidylcholine (1-16:1, 2-16:1) transport, ER membrane-mitochondrial membrane | phosphatidylcholine (1-16:1, 2-16:1) [endoplasmic reticulum membrane] <-> phosphatidylcholine (1-16:1, 2-16:1) [mitochondrial membrane] | several | - | - | -
phosphatidylcholine (1-18:0, 2-16:1) transport, ER membrane-mitochondrial membrane | phosphatidylcholine (1-18:0, 2-16:1) [endoplasmic reticulum membrane] <-> phosphatidylcholine (1-18:0, 2-16:1) [mitochondrial membrane] | several | - | - | -
phosphatidylcholine (1-18:1, 2-16:1) transport, ER membrane-mitochondrial membrane | phosphatidylcholine (1-18:1, 2-16:1) [endoplasmic reticulum membrane] <-> phosphatidylcholine (1-18:1, 2-16:1) [mitochondrial membrane] | several | - | - | -
phosphatidylcholine (1-16:0, 2-18:1) transport, ER membrane-mitochondrial membrane | phosphatidylcholine (1-16:0, 2-18:1) [endoplasmic reticulum membrane] <-> phosphatidylcholine (1-16:0, 2-18:1) [mitochondrial membrane] | several | - | - | -
phosphatidylcholine (1-16:1, 2-18:1) transport, ER membrane-mitochondrial membrane | phosphatidylcholine (1-16:1, 2-18:1) [endoplasmic reticulum membrane] <-> phosphatidylcholine (1-16:1, 2-18:1) [mitochondrial membrane] | several | - | - | -
phosphatidylcholine (1-18:0, 2-18:1) transport, ER membrane-mitochondrial membrane | phosphatidylcholine (1-18:0, 2-18:1) [endoplasmic reticulum membrane] <-> phosphatidylcholine (1-18:0, 2-18:1) [mitochondrial membrane] | several | - | - | -
phosphatidylcholine (1-18:1, 2-18:1) transport, ER membrane-mitochondrial membrane | phosphatidylcholine (1-18:1, 2-18:1) [endoplasmic reticulum membrane] <-> phosphatidylcholine (1-18:1, 2-18:1) [mitochondrial membrane] | several | - | - | -